A KEGG organism pathway
Organism: Mycobacterium sp. EPa45 (Prokaryotes > Bacteria > Actinomycetota > Mycobacterium)
Projected from a reference pathway through KEGG orthologs, so not all of it need apply to this organism.

Reactions
4'-Hydroxyacetophenone => 4-Hydroxyphenyl acetate. 4'-Hydroxyacetophenone + NADPH + H+ + Oxygen <=> 4-Hydroxyphenyl acetate + NADP+ + H2O (R06892, EC 1.14.13.84). Catalysed by 4-hydroxyacetophenone monooxygenase: AB431_01805.
4-Hydroxyphenacyl alcohol => 4-Hydroxybenzoate. 4-Hydroxyphenacyl alcohol + Oxygen <=> 4-Hydroxybenzoate + Formate (R01305, EC 1.13.11.41). Catalysed by 2,4'-dihydroxyacetophenone dioxygenase: AB431_29035.

Name of this pathway: Bisphenol degradation - Mycobacterium sp. EPa45
KEGG pathway mye00363
Class: Metabolism > Xenobiotics biodegradation and metabolism
